# Inositol phosphate metabolism - Clostridium acetobutylicum ATCC 824
KEGG pathway cac00562
Organism: Clostridium acetobutylicum ATCC 824 (Prokaryotes > Bacteria > Clostridia > Clostridium)
Derived from the reference map by orthology, which does not show that the pathway is active here.
Class: Metabolism > Carbohydrate metabolism

## Reactions
- 1-Phosphatidyl-D-myo-inositol => Inositol 1-phosphate. 1-Phosphatidyl-D-myo-inositol + H2O <=> Inositol 1-phosphate + 1,2-Diacyl-sn-glycerol (R03332, EC 3.1.4.3). Catalysed by phospholipase C: phlc (CA_P0148), CA_C1019.
- Glycerone phosphate => D-Glyceraldehyde 3-phosphate. D-Glyceraldehyde 3-phosphate <=> Glycerone phosphate (R01015, EC 5.3.1.1). Catalysed by triosephosphate isomerase (TIM): tpiA (CA_C0711).
- scyllo-Inositol <=> 2,4,6/3,5-Pentahydroxycyclohexanone. scyllo-Inositol + NADP+ <=> 2,4,6/3,5-Pentahydroxycyclohexanone + NADPH + H+ (R09954, EC 1.1.1.-). Catalysed by scyllo-inositol 2-dehydrogenase (NADP+): CA_C1231.
